chlorophyll a biosynthesis II in an organism or community that the file does not name
Subsystem of sbicolor_3.1.1_plastid_Thylakoid_Reconstruction_ComplexFix_070224 (samseaver/RNASeq_Enzyme_Abundance), a genome-scale metabolic model of an organism or community that the file does not name. It holds 4 reactions and 2 genes.
The model file names no subsystems; reactions are grouped by the subsystem or pathway that their identifiers have in BiGG, VMH, KEGG or MetaCyc, so a group may be only a fragment of its pathway.

1. RXN-7663 (rxn24357_d0), EC 2.5.1.-
   H+ + Geranylgeranyl diphosphate + Chlorophyllide <=> GG-chl a + PPi  (d0)
   Genes: Sobic.009G104700

2. RXN-7664 (rxn24358_d0), EC 1.3.1.-
   NADPH + H+ + GG-chl a <=> dihydroGG-chl a + NADP  (d0)
   Genes: Sobic.004G238500

3. RXN-7665 (rxn24360_d0), EC 1.3.1.-
   NADPH + H+ + dihydroGG-chl a <=> tetrahydroGG-chl a + NADP  (d0)
   Genes: Sobic.004G238500

4. RXN-7666 (rxn24362_d0), EC 1.3.1.-
   NADPH + H+ + tetrahydroGG-chl a <=> NADP + Chlorophyll a  (d0)
   Genes: Sobic.004G238500

Genes: Sobic.009G104700, Sobic.004G238500